Transport, extracellular in Lactobacillus crispatus MV 3A US
Subsystem of AGORA2 Lactobacillus crispatus MV 3A US, a genome-scale metabolic model of Lactobacillus crispatus MV 3A US, version 2.01. It holds 127 reactions and 129 genes.
Reactions are grouped by the subsystem they have in other AGORA2 strains.

- 4-hydroxybenzoate [extracellular] + H+ [extracellular] <=> 4-hydroxybenzoate [cytoplasm] + H+ [cytoplasm]. 4-Hydroxybenzoate transport via proton symport, no gene assigned.
- N-acetyl-D-glucosamine [extracellular] + Phosphoenolpyruvate [cytoplasm] => N-acetyl-D-glucosamine 6-phosphate(2-) [cytoplasm] + Pyruvate [cytoplasm]. N-Acetyl-D-glucosamine transport via PEP:Pyr PTS (EC 2.7.1.69), encoded by unknown genes and HMPREF0508_RS07325 and unknown gene.
- Acetate [extracellular] <=> Acetate [cytoplasm]. acetate transporter, no gene assigned.
- 2-Oxoglutarate [extracellular] + H+ [extracellular] <=> 2-Oxoglutarate [cytoplasm] + H+ [cytoplasm]. 2-oxoglutarate reversible transport via symport, encoded by HMPREF0508_RS01575.
- L-alanyl-L-aspartate [extracellular] + ATP [cytoplasm] + H2O [cytoplasm] => ADP [cytoplasm] + L-alanyl-L-aspartate [cytoplasm] + H+ [cytoplasm] + phosphate [cytoplasm]. L-alanyl-L-aspartate transport via ABC system, encoded by HMPREF0508_RS08030 or HMPREF0508_RS06350 or HMPREF0508_RS08040 or HMPREF0508_RS06340 or HMPREF0508_RS08035 or HMPREF0508_RS06355 or HMPREF0508_RS08280 or HMPREF0508_RS06330 or HMPREF0508_RS08455 or HMPREF0508_RS06720 or HMPREF0508_RS08055 or HMPREF0508_RS06715 or HMPREF0508_RS11160 or HMPREF0508_RS08060.
- L-alanyl-L-glutamine [extracellular] + ATP [cytoplasm] + H2O [cytoplasm] => ADP [cytoplasm] + L-alanyl-L-glutamine [cytoplasm] + H+ [cytoplasm] + phosphate [cytoplasm]. L-alanyl-L-glutamine transport via ABC system, encoded by HMPREF0508_RS08030 or HMPREF0508_RS06350 or HMPREF0508_RS06340 or HMPREF0508_RS08040 or HMPREF0508_RS06355 or HMPREF0508_RS08035 or HMPREF0508_RS11160 or HMPREF0508_RS06715 or HMPREF0508_RS08055 or HMPREF0508_RS08060 or HMPREF0508_RS06720 or HMPREF0508_RS08455 or HMPREF0508_RS08280 or HMPREF0508_RS06330.
- L-alanyl-L-glutamate [extracellular] + ATP [cytoplasm] + H2O [cytoplasm] => ADP [cytoplasm] + L-alanyl-L-glutamate [cytoplasm] + H+ [cytoplasm] + phosphate [cytoplasm]. L-alanyl-L-glutamate transport via ABC system, encoded by HMPREF0508_RS06350 or HMPREF0508_RS08030 or HMPREF0508_RS08040 or HMPREF0508_RS06340 or HMPREF0508_RS06355 or HMPREF0508_RS08035 or HMPREF0508_RS06715 or HMPREF0508_RS11160 or HMPREF0508_RS08055 or HMPREF0508_RS08060 or HMPREF0508_RS08455 or HMPREF0508_RS06720 or HMPREF0508_RS08280 or HMPREF0508_RS06330.
- L-alanylglycine [extracellular] + ATP [cytoplasm] + H2O [cytoplasm] => ADP [cytoplasm] + L-alanylglycine [cytoplasm] + H+ [cytoplasm] + phosphate [cytoplasm]. L-alanylglycine transport via ABC system, encoded by HMPREF0508_RS08030 or HMPREF0508_RS06350 or HMPREF0508_RS08040 or HMPREF0508_RS06340 or HMPREF0508_RS08035 or HMPREF0508_RS06355 or HMPREF0508_RS08060 or HMPREF0508_RS08055 or HMPREF0508_RS06715 or HMPREF0508_RS11160 or HMPREF0508_RS08280 or HMPREF0508_RS06330 or HMPREF0508_RS08455 or HMPREF0508_RS06720.
- L-alanyl-L-histidine [extracellular] + ATP [cytoplasm] + H2O [cytoplasm] => ADP [cytoplasm] + L-alanyl-L-histidine [cytoplasm] + H+ [cytoplasm] + phosphate [cytoplasm]. L-alanyl-L-histidine transport via ABC system, encoded by HMPREF0508_RS08030 or HMPREF0508_RS06350 or HMPREF0508_RS06340 or HMPREF0508_RS08040 or HMPREF0508_RS08035 or HMPREF0508_RS06355 or HMPREF0508_RS08055 or HMPREF0508_RS06715 or HMPREF0508_RS11160 or HMPREF0508_RS08060 or HMPREF0508_RS08280 or HMPREF0508_RS06330 or HMPREF0508_RS08455 or HMPREF0508_RS06720.
- L-alanyl-L-leucine [extracellular] + ATP [cytoplasm] + H2O [cytoplasm] => ADP [cytoplasm] + L-alanyl-L-leucine [cytoplasm] + H+ [cytoplasm] + phosphate [cytoplasm]. L-alanyl-L-leucine transport via ABC system, encoded by HMPREF0508_RS06350 or HMPREF0508_RS08030 or HMPREF0508_RS06340 or HMPREF0508_RS08040 or HMPREF0508_RS06355 or HMPREF0508_RS08035 or HMPREF0508_RS08455 or HMPREF0508_RS06720 or HMPREF0508_RS08280 or HMPREF0508_RS06330 or HMPREF0508_RS06715 or HMPREF0508_RS11160 or HMPREF0508_RS08055 or HMPREF0508_RS08060.
- L-alanine [extracellular] <=> L-alanine [cytoplasm]. Transport of Alanine via Pat4, encoded by 575597.3.370.peg or 575597.3.1275.peg.
- L-alanyl-L-threonine [extracellular] + ATP [cytoplasm] + H2O [cytoplasm] => ADP [cytoplasm] + L-alanyl-L-threonine [cytoplasm] + H+ [cytoplasm] + phosphate [cytoplasm]. L-alanyl-L-threonine transport via ABC system, encoded by HMPREF0508_RS06350 or HMPREF0508_RS08030 or HMPREF0508_RS08040 or HMPREF0508_RS06340 or HMPREF0508_RS08035 or HMPREF0508_RS06355 or HMPREF0508_RS08055 or HMPREF0508_RS11160 or HMPREF0508_RS06715 or HMPREF0508_RS08060 or HMPREF0508_RS06330 or HMPREF0508_RS08280 or HMPREF0508_RS06720 or HMPREF0508_RS08455.
- Arbutin [extracellular] + Phosphoenolpyruvate [cytoplasm] => Arbutin 6-phosphate [cytoplasm] + Pyruvate [cytoplasm]. arbutin transport via PEP:Pyr PTS, encoded by unknown gene and HMPREF0508_RS00365 and HMPREF0508_RS00365 and HMPREF0508_RS07325 and HMPREF0508_RS00365.
- L-arabinose [extracellular] + ATP [cytoplasm] + H2O [cytoplasm] => ADP [cytoplasm] + L-arabinose [cytoplasm] + H+ [cytoplasm] + phosphate [cytoplasm]. L-arabinose transport via ABC system (EC 3.6.3.17), encoded by (HMPREF0508_RS05200 and HMPREF0508_RS05210 and HMPREF0508_RS05205) or HMPREF0508_RS08750.
- L-arginine [extracellular] + ATP [cytoplasm] + H2O [cytoplasm] => ADP [cytoplasm] + L-arginine [cytoplasm] + H+ [cytoplasm] + phosphate [cytoplasm]. L-arginine transport via ABC system (EC 3.6.3.21), encoded by 575597.3.1966_30.peg.
- calcium(2+) [extracellular] + H+ [cytoplasm] => calcium(2+) [cytoplasm] + H+ [extracellular]. Calcium transport via proton antiport, irreversible, no gene assigned.
- ATP [cytoplasm] + Cadmium [cytoplasm] + H2O [cytoplasm] => ADP [cytoplasm] + Cadmium [extracellular] + H+ [cytoplasm] + phosphate [cytoplasm]. cadmium transport out via ABC system (EC 3.6.3.3, 3.6.3.46), encoded by HMPREF0508_RS01205 or HMPREF0508_RS02875.
- Cadmium [cytoplasm] + H+ [extracellular] + potassium [extracellular] <=> Cadmium [extracellular] + H+ [cytoplasm] + potassium [cytoplasm]. cadmium transport out via antiport, reversible, encoded by HMPREF0508_RS09700.
- potassium [extracellular] <=> potassium [cytoplasm]. potassium transport via uniport reversible (facilitated diffusion), no gene assigned.
- H+ [extracellular] + potassium [extracellular] + Zinc [cytoplasm] <=> H+ [cytoplasm] + potassium [cytoplasm] + Zinc [extracellular]. Zinc transport out via antiport, encoded by HMPREF0508_RS09700.
- ATP [cytoplasm] + H2O [cytoplasm] + Zinc [extracellular] => ADP [cytoplasm] + H+ [cytoplasm] + phosphate [cytoplasm] + Zinc [cytoplasm]. zinc transport via ABC system (EC 3.6.3.5), encoded by HMPREF0508_RS01815 and HMPREF0508_RS01820 and (HMPREF0508_RS11455 or HMPREF0508_RS01825).
- cellobiose [extracellular] + Phosphoenolpyruvate [cytoplasm] => 6-Phospho-beta-D-glucosyl-(1,4)-D-glucose [cytoplasm] + Pyruvate [cytoplasm]. cellobiose transport via PEPPyr PTS, encoded by ((HMPREF0508_RS02545 or HMPREF0508_RS01140 or HMPREF0508_RS01120 or HMPREF0508_RS06605 or HMPREF0508_RS06610 or HMPREF0508_RS07200 or HMPREF0508_RS10520 or HMPREF0508_RS06615) and unknown gene) or HMPREF0508_RS01105.
- ATP [cytoplasm] + L-cysteinylglycine [extracellular] + H2O [cytoplasm] => ADP [cytoplasm] + L-cysteinylglycine [cytoplasm] + H+ [cytoplasm] + phosphate [cytoplasm]. L-cysteinylglycine transport via ABC system, encoded by HMPREF0508_RS06350 or HMPREF0508_RS08030 or HMPREF0508_RS08040 or HMPREF0508_RS06340 or HMPREF0508_RS08035 or HMPREF0508_RS06355 or HMPREF0508_RS08060 or HMPREF0508_RS11160 or HMPREF0508_RS06715 or HMPREF0508_RS08055 or HMPREF0508_RS06720 or HMPREF0508_RS08455 or HMPREF0508_RS08280 or HMPREF0508_RS06330.
- CO2 [extracellular] <=> CO2 [cytoplasm]. CO2 Transporter via Diffusion, no gene assigned.
- Co2+ [cytoplasm] <=> Co2+ [extracellular]. cobalt transport in/out via permease (no H+), encoded by HMPREF0508_RS10910.
- D-alanine [extracellular] + H+ [extracellular] <=> D-alanine [cytoplasm] + H+ [cytoplasm]. D-Alanine Transport via Proton Symport, encoded by HMPREF0508_RS06470 or HMPREF0508_RS02525 or ((HMPREF0508_RS06470 or HMPREF0508_RS02525) and unknown gene).
- H+ [extracellular] + D-serine [extracellular] <=> H+ [cytoplasm] + D-serine [cytoplasm]. d_Serine transport via proton symport, encoded by HMPREF0508_RS02525 or HMPREF0508_RS06470.
- H+ [extracellular] + D-lactate [extracellular] <=> H+ [cytoplasm] + D-lactate [cytoplasm]. D-Lactate Transport via Proton Symport, no gene assigned.
- ATP [cytoplasm] + Fe3+ [extracellular] + H2O [cytoplasm] => ADP [cytoplasm] + Fe3+ [cytoplasm] + H+ [cytoplasm] + phosphate [cytoplasm]. iron (III) transport via ABC system (EC 3.6.3.30), no gene assigned.
- D-Fructose [extracellular] + Phosphoenolpyruvate [cytoplasm] => D-Fructose 1-phosphate [cytoplasm] + Pyruvate [cytoplasm]. D-fructose transport via PEP:Pyr PTS, encoded by (HMPREF0508_RS01835 or HMPREF0508_RS10480 or HMPREF0508_RS10470) and (HMPREF0508_RS01835 or HMPREF0508_RS10470) and HMPREF0508_RS07325 and (HMPREF0508_RS10480 or HMPREF0508_RS01835 or HMPREF0508_RS10470) and unknown gene.
- galactitol [extracellular] + Phosphoenolpyruvate [cytoplasm] => Galactitol 1-phosphate [cytoplasm] + Pyruvate [cytoplasm]. Galactitol transport via PEP:Pyr PTS, encoded by HMPREF0508_RS07325 and unknown gene and HMPREF0508_RS09105 and unknown genes.
- ATP [cytoplasm] + D-Galactose [extracellular] + H2O [cytoplasm] => ADP [cytoplasm] + D-Galactose [cytoplasm] + H+ [cytoplasm] + phosphate [cytoplasm]. D-galactose transport via ABC system (EC 3.6.3.17), no gene assigned.
- D-Galactose [extracellular] <=> D-Galactose [cytoplasm]. Galactose Transport (Uniport), no gene assigned.
- D-Glucosamine [extracellular] + Phosphoenolpyruvate [cytoplasm] => D-Glucosamine 6-phosphate [cytoplasm] + Pyruvate [cytoplasm]. D-glucosamine transport via PEP:Pyr PTS, encoded by unknown gene and HMPREF0508_RS07325.
- ATP [cytoplasm] + D-glucose [extracellular] + H2O [cytoplasm] => ADP [cytoplasm] + D-glucose [cytoplasm] + H+ [cytoplasm] + phosphate [cytoplasm]. D-glucose transport via ABC system (EC 3.6.3.17), encoded by (HMPREF0508_RS05205 and HMPREF0508_RS05200 and HMPREF0508_RS05210) or HMPREF0508_RS08750.
- D-glucose [extracellular] + Phosphoenolpyruvate [cytoplasm] => D-Glucose 6-phosphate [cytoplasm] + Pyruvate [cytoplasm]. D-glucose transport via PEP:Pyr PTS, encoded by unknown genes and HMPREF0508_RS07325 and unknown gene.
- ATP [cytoplasm] + L-glutamine [extracellular] + H2O [cytoplasm] => ADP [cytoplasm] + L-glutamine [cytoplasm] + H+ [cytoplasm] + phosphate [cytoplasm]. L-glutamine transport via ABC system (EC 3.6.3.21), encoded by (HMPREF0508_RS07045 or HMPREF0508_RS07040) and (HMPREF0508_RS07035 or HMPREF0508_RS06995) and HMPREF0508_RS07030.
- ATP [cytoplasm] + Glycyl-L-asparagine [extracellular] + H2O [cytoplasm] => ADP [cytoplasm] + Glycyl-L-asparagine [cytoplasm] + H+ [cytoplasm] + phosphate [cytoplasm]. Glycyl-L-asparagine transport via ABC system, encoded by HMPREF0508_RS08030 or HMPREF0508_RS06350 or HMPREF0508_RS06340 or HMPREF0508_RS08040 or HMPREF0508_RS06355 or HMPREF0508_RS08035 or HMPREF0508_RS11160 or HMPREF0508_RS06715 or HMPREF0508_RS08055 or HMPREF0508_RS08060 or HMPREF0508_RS06720 or HMPREF0508_RS08455 or HMPREF0508_RS06330 or HMPREF0508_RS08280.
- ATP [cytoplasm] + Glycyl-L-aspartate [extracellular] + H2O [cytoplasm] => ADP [cytoplasm] + Glycyl-L-aspartate [cytoplasm] + H+ [cytoplasm] + phosphate [cytoplasm]. Glycyl-L-aspartate transport via ABC system, encoded by HMPREF0508_RS08030 or HMPREF0508_RS06350 or HMPREF0508_RS08040 or HMPREF0508_RS06340 or HMPREF0508_RS06355 or HMPREF0508_RS08035 or HMPREF0508_RS08060 or HMPREF0508_RS11160 or HMPREF0508_RS06715 or HMPREF0508_RS08055 or HMPREF0508_RS06720 or HMPREF0508_RS08455 or HMPREF0508_RS06330 or HMPREF0508_RS08280.
- ATP [cytoplasm] + Glycerol 3-phosphate [extracellular] + H2O [cytoplasm] => ADP [cytoplasm] + Glycerol 3-phosphate [cytoplasm] + H+ [cytoplasm] + phosphate [cytoplasm]. sn-Glycerol 3-phosphate transport via ABC system (EC 3.6.3.20), encoded by HMPREF0508_RS10935 or HMPREF0508_RS10915 or HMPREF0508_RS07065 or HMPREF0508_RS03620 or HMPREF0508_RS10925.
- ATP [cytoplasm] + Gly-Cys [extracellular] + H2O [cytoplasm] => ADP [cytoplasm] + Gly-Cys [cytoplasm] + H+ [cytoplasm] + phosphate [cytoplasm]. Gly-Cys ABC transporter, encoded by HMPREF0508_RS06350 or HMPREF0508_RS08030 or HMPREF0508_RS06340 or HMPREF0508_RS08040 or HMPREF0508_RS08035 or HMPREF0508_RS06355 or HMPREF0508_RS08060 or HMPREF0508_RS06715 or HMPREF0508_RS11160 or HMPREF0508_RS08055 or HMPREF0508_RS08455 or HMPREF0508_RS06720 or HMPREF0508_RS06330 or HMPREF0508_RS08280.
- Glycerol [cytoplasm] <=> Glycerol [extracellular]. Glycerol Transport via Channel, encoded by HMPREF0508_RS10245.
- ATP [cytoplasm] + Glycyl-L-glutamine [extracellular] + H2O [cytoplasm] => ADP [cytoplasm] + Glycyl-L-glutamine [cytoplasm] + H+ [cytoplasm] + phosphate [cytoplasm]. Glycyl-L-glutamine transport via ABC system, encoded by HMPREF0508_RS08030 or HMPREF0508_RS06350 or HMPREF0508_RS08040 or HMPREF0508_RS06340 or HMPREF0508_RS06355 or HMPREF0508_RS08035 or HMPREF0508_RS08280 or HMPREF0508_RS06330 or HMPREF0508_RS08455 or HMPREF0508_RS06720 or HMPREF0508_RS08060 or HMPREF0508_RS08055 or HMPREF0508_RS06715 or HMPREF0508_RS11160.
- ATP [cytoplasm] + Glycyl-L-glutamate [extracellular] + H2O [cytoplasm] => ADP [cytoplasm] + Glycyl-L-glutamate [cytoplasm] + H+ [cytoplasm] + phosphate [cytoplasm]. Glycyl-L-glutamate transport via ABC system, encoded by HMPREF0508_RS08030 or HMPREF0508_RS06350 or HMPREF0508_RS06340 or HMPREF0508_RS08040 or HMPREF0508_RS06355 or HMPREF0508_RS08035 or HMPREF0508_RS08280 or HMPREF0508_RS06330 or HMPREF0508_RS08455 or HMPREF0508_RS06720 or HMPREF0508_RS08060 or HMPREF0508_RS08055 or HMPREF0508_RS06715 or HMPREF0508_RS11160.
- Glycylleucine [extracellular] + H+ [extracellular] => Glycylleucine [cytoplasm] + H+ [cytoplasm]. Transport of Glycylleucine by the Apical Pept1 Amino Acid Transporters, encoded by HMPREF0508_RS08030 or HMPREF0508_RS06350 or HMPREF0508_RS06340 or HMPREF0508_RS08040 or HMPREF0508_RS06355 or HMPREF0508_RS08035 or HMPREF0508_RS06330 or HMPREF0508_RS08280 or HMPREF0508_RS08455 or HMPREF0508_RS06720 or HMPREF0508_RS08060 or HMPREF0508_RS08055 or HMPREF0508_RS06715 or HMPREF0508_RS11160.
- ATP [cytoplasm] + Glycyl-L-methionine [extracellular] + H2O [cytoplasm] => ADP [cytoplasm] + Glycyl-L-methionine [cytoplasm] + H+ [cytoplasm] + phosphate [cytoplasm]. Glycyl-L-methionine transport via ABC system, encoded by HMPREF0508_RS08030 or HMPREF0508_RS06350 or HMPREF0508_RS06340 or HMPREF0508_RS08040 or HMPREF0508_RS06355 or HMPREF0508_RS08035 or HMPREF0508_RS08280 or HMPREF0508_RS06330 or HMPREF0508_RS06720 or HMPREF0508_RS08455 or HMPREF0508_RS08055 or HMPREF0508_RS11160 or HMPREF0508_RS06715 or HMPREF0508_RS08060.
- ATP [cytoplasm] + Glycylphenylalanine [extracellular] + H2O [cytoplasm] => ADP [cytoplasm] + Glycylphenylalanine [cytoplasm] + H+ [cytoplasm] + phosphate [cytoplasm]. Glycyl-L-phenylalanine transport via ABC system, encoded by HMPREF0508_RS06350 or HMPREF0508_RS08030 or HMPREF0508_RS08040 or HMPREF0508_RS06340 or HMPREF0508_RS06355 or HMPREF0508_RS08035 or HMPREF0508_RS06715 or HMPREF0508_RS11160 or HMPREF0508_RS08055 or HMPREF0508_RS08060 or HMPREF0508_RS08455 or HMPREF0508_RS06720 or HMPREF0508_RS06330 or HMPREF0508_RS08280.
- ATP [cytoplasm] + Glycylproline [extracellular] + H2O [cytoplasm] => ADP [cytoplasm] + Glycylproline [cytoplasm] + H+ [cytoplasm] + phosphate [cytoplasm]. Glycyl-L-proline transport via ABC system, encoded by HMPREF0508_RS06350 or HMPREF0508_RS08030 or HMPREF0508_RS08040 or HMPREF0508_RS06340 or HMPREF0508_RS06355 or HMPREF0508_RS08035 or HMPREF0508_RS06330 or HMPREF0508_RS08280 or HMPREF0508_RS06720 or HMPREF0508_RS08455 or HMPREF0508_RS08060 or HMPREF0508_RS08055 or HMPREF0508_RS11160 or HMPREF0508_RS06715.
- ATP [cytoplasm] + Glycyl-L-tyrosine [extracellular] + H2O [cytoplasm] => ADP [cytoplasm] + Glycyl-L-tyrosine [cytoplasm] + H+ [cytoplasm] + phosphate [cytoplasm]. Glycyl-L-tyrosine transport via ABC system, encoded by HMPREF0508_RS08030 or HMPREF0508_RS06350 or HMPREF0508_RS06340 or HMPREF0508_RS08040 or HMPREF0508_RS06355 or HMPREF0508_RS08035 or HMPREF0508_RS08060 or HMPREF0508_RS08055 or HMPREF0508_RS11160 or HMPREF0508_RS06715 or HMPREF0508_RS08280 or HMPREF0508_RS06330 or HMPREF0508_RS06720 or HMPREF0508_RS08455.
- Glycine [extracellular] + H+ [extracellular] <=> Glycine [cytoplasm] + H+ [cytoplasm]. Glycine Reversible Transport via Proton Symport, encoded by 575597.3.1275_7.peg or 575597.3.370_7.peg.
- H2O [extracellular] <=> H2O [cytoplasm]. H2O Transport via Diffusion, no gene assigned.
- ATP [cytoplasm] + H2O [cytoplasm] + Protoheme [extracellular] => ADP [cytoplasm] + H+ [cytoplasm] + Protoheme [cytoplasm] + phosphate [cytoplasm]. Heme transport via ABC system (EC 3.6.3.41), no gene assigned.
- ATP [cytoplasm] + H2O [cytoplasm] + Hg2+ [cytoplasm] => ADP [cytoplasm] + H+ [cytoplasm] + Hg2+ [extracellular] + phosphate [cytoplasm]. Mercury (Hg+2) ABC transporter, encoded by HMPREF0508_RS01205 or HMPREF0508_RS02875.
- L-histidine [cytoplasm] <=> L-histidine [extracellular]. Transport of L-Histidine by Y+ Transporter, encoded by 575597.3.369_16.peg.
- 4-Amino-5-hydroxymethyl-2-methylpyrimidine [extracellular] + ATP [cytoplasm] + H2O [cytoplasm] => 4-Amino-5-hydroxymethyl-2-methylpyrimidine [cytoplasm] + ADP [cytoplasm] + H+ [cytoplasm] + phosphate [cytoplasm]. Hydroxymethylpyrimidine transport via ABC, encoded by 575597.3.1414_26.peg or 575597.3.2179_29.peg or 575597.3.2180_28.peg.
- Hypoxanthine [extracellular] <=> Hypoxanthine [cytoplasm]. Hypoxanthine Transport, encoded by HMPREF0508_RS02825 or HMPREF0508_RS02755.
- H+ [extracellular] + L-isoleucine [extracellular] <=> H+ [cytoplasm] + L-isoleucine [cytoplasm]. L-isoleucine reversible transport via proton symport, encoded by HMPREF0508_RS01430 or HMPREF0508_RS01450.
- L-isoleucine [extracellular] + Sodium [extracellular] => L-isoleucine [cytoplasm] + Sodium [cytoplasm]. Transport of L-Isoleucine  via Sodium Symport, encoded by 575597.3.56_27.peg or 575597.3.59_27.peg.
- H+ [extracellular] + Lactulose [extracellular] <=> H+ [cytoplasm] + Lactulose [cytoplasm]. Lactulose transport via proton symport, no gene assigned.
- ATP [cytoplasm] + H2O [cytoplasm] + Lactose [extracellular] => ADP [cytoplasm] + H+ [cytoplasm] + Lactose [cytoplasm] + phosphate [cytoplasm]. lactose transport via ABC system (import), no gene assigned.
- H+ [extracellular] + L-leucine [extracellular] <=> H+ [cytoplasm] + L-leucine [cytoplasm]. L-leucine reversible transport via proton symport, encoded by HMPREF0508_RS01450 or HMPREF0508_RS01430.
- L-leucine [extracellular] + Sodium [extracellular] => L-leucine [cytoplasm] + Sodium [cytoplasm]. Transport of L-Leucine via Sodium Symport, encoded by 575597.3.56_27.peg or 575597.3.59_27.peg.
- H+ [extracellular] + L-lysine [extracellular] <=> H+ [cytoplasm] + L-lysine [cytoplasm]. L-lysine reversible transport via proton symport, encoded by 575597.3.1944_25.peg or 575597.3.1945_23_24.peg or 575597.3.1945_23_24.peg.
- H+ [extracellular] + L-lactate [extracellular] <=> H+ [cytoplasm] + L-lactate [cytoplasm]. L-Lactate Reversible Transport via Proton Symport, encoded by HMPREF0508_RS01810 or HMPREF0508_RS04980.
- L-malate [extracellular] + Sodium [extracellular] <=> L-malate [cytoplasm] + Sodium [cytoplasm]. na1[c]/malate symporter, encoded by HMPREF0508_RS01575.
- H+ [extracellular] + L-malate [extracellular] <=> H+ [cytoplasm] + L-malate [cytoplasm]. L-malate reversible transport via proton symport, encoded by HMPREF0508_RS01575.
- ATP [cytoplasm] + H2O [cytoplasm] + Maltohexaose [extracellular] => ADP [cytoplasm] + H+ [cytoplasm] + Maltohexaose [cytoplasm] + phosphate [cytoplasm]. maltohexaose transport via ABC system, encoded by HMPREF0508_RS02265 or HMPREF0508_RS02260 or HMPREF0508_RS02275 or HMPREF0508_RS02270.
- ATP [cytoplasm] + H2O [cytoplasm] + maltotriose [extracellular] => ADP [cytoplasm] + H+ [cytoplasm] + maltotriose [cytoplasm] + phosphate [cytoplasm]. Maltotriose transport via ABC system (EC 3.6.3), encoded by HMPREF0508_RS02270 and HMPREF0508_RS02265 and HMPREF0508_RS02275 and HMPREF0508_RS02260.
- ATP [cytoplasm] + H2O [cytoplasm] + Maltose [extracellular] => ADP [cytoplasm] + H+ [cytoplasm] + Maltose [cytoplasm] + phosphate [cytoplasm]. maltose transport via ABC system (EC 3.6.3.19), encoded by HMPREF0508_RS02275 or (HMPREF0508_RS05205 and HMPREF0508_RS05200 and HMPREF0508_RS05210) or HMPREF0508_RS08750 or (HMPREF0508_RS02260 and HMPREF0508_RS02265 and HMPREF0508_RS02270).
- Maltose [extracellular] + Phosphoenolpyruvate [cytoplasm] => Maltose 6-phosphate [cytoplasm] + Pyruvate [cytoplasm]. maltose transport via PEP:Pyr PTS, encoded by unknown genes and HMPREF0508_RS07325.
- ATP [cytoplasm] + H2O [cytoplasm] + mannotriose (beta-1,4) [extracellular] => ADP [cytoplasm] + H+ [cytoplasm] + mannotriose (beta-1,4) [cytoplasm] + phosphate [cytoplasm]. mannotriose transport via ABC transporter, no gene assigned.
- ATP [cytoplasm] + H2O [cytoplasm] + D-Mannose [extracellular] => ADP [cytoplasm] + H+ [cytoplasm] + D-Mannose [cytoplasm] + phosphate [cytoplasm]. mannose transport via ABC transporter, no gene assigned.
- D-Mannose [extracellular] + Phosphoenolpyruvate [cytoplasm] => D-Mannose 6-phosphate [cytoplasm] + Pyruvate [cytoplasm]. D-mannose transport via PEP:Pyr PTS, encoded by HMPREF0508_RS06450 or (HMPREF0508_RS07325 and HMPREF0508_RS06440 and HMPREF0508_RS06445 and HMPREF0508_RS06440 and unknown gene).
- ATP [cytoplasm] + H2O [cytoplasm] + L-methionyl-L-alanine [extracellular] => ADP [cytoplasm] + H+ [cytoplasm] + L-methionyl-L-alanine [cytoplasm] + phosphate [cytoplasm]. L-methionyl-L-alanine transport via ABC system, encoded by HMPREF0508_RS08030 or HMPREF0508_RS06350 or HMPREF0508_RS06340 or HMPREF0508_RS08040 or HMPREF0508_RS08035 or HMPREF0508_RS06355 or HMPREF0508_RS11160 or HMPREF0508_RS06715 or HMPREF0508_RS08055 or HMPREF0508_RS08060 or HMPREF0508_RS06720 or HMPREF0508_RS08455 or HMPREF0508_RS06330 or HMPREF0508_RS08280.
- ATP [cytoplasm] + H2O [cytoplasm] + D-Methionine [extracellular] => ADP [cytoplasm] + H+ [cytoplasm] + D-Methionine [cytoplasm] + phosphate [cytoplasm]. D-methionine transport via ABC system, encoded by HMPREF0508_RS01545 and (HMPREF0508_RS01535 or HMPREF0508_RS08470) and unknown gene.
- ATP [cytoplasm] + H2O [cytoplasm] + L-Methionine Sulfoxide [extracellular] => ADP [cytoplasm] + H+ [cytoplasm] + L-Methionine Sulfoxide [cytoplasm] + phosphate [cytoplasm]. L-methionine S-oxide transport via ABC system, encoded by HMPREF0508_RS01545 and (HMPREF0508_RS01535 or HMPREF0508_RS08470) and unknown gene.
- ATP [cytoplasm] + H2O [cytoplasm] + L-methionine-R-sulfoxide [extracellular] => ADP [cytoplasm] + H+ [cytoplasm] + L-methionine-R-sulfoxide [cytoplasm] + phosphate [cytoplasm]. L-methionine R-oxide transport via ABC system, encoded by unknown gene and HMPREF0508_RS01545 and (HMPREF0508_RS01535 or HMPREF0508_RS08470).
- ATP [cytoplasm] + H2O [cytoplasm] + L-methionine [extracellular] => ADP [cytoplasm] + H+ [cytoplasm] + L-methionine [cytoplasm] + phosphate [cytoplasm]. L-methionine transport via ABC system, encoded by 575597.3.1672_25.peg or 575597.3.77_25.peg or 575597.3.78_23.peg or 575597.3.79_24.peg or 575597.3.93_28.peg or 575597.3.94_27.peg or 575597.3.95_26.peg.
- Menaquinone 7 [extracellular] => Menaquinone 7 [cytoplasm]. Menaquinone secretion (menaquinone 7), no gene assigned.
- D-Mannitol [extracellular] + Phosphoenolpyruvate [cytoplasm] => D-Mannitol 1-phosphate [cytoplasm] + Pyruvate [cytoplasm]. mannitol transport via PEP:Pyr PTS, encoded by HMPREF0508_RS06490 and unknown gene and HMPREF0508_RS07325 and HMPREF0508_RS06490 and HMPREF0508_RS06495.
- H+ [extracellular] + Mn2+ [extracellular] => H+ [cytoplasm] + Mn2+ [cytoplasm]. manganese transport in via proton symport, encoded by HMPREF0508_RS01375.
- H+ [cytoplasm] + Nicotinate [cytoplasm] <=> H+ [extracellular] + Nicotinate [extracellular]. Nicotinic acid transport by proton symport reversible, no gene assigned.
- H+ [extracellular] + Sodium [cytoplasm] => H+ [cytoplasm] + Sodium [extracellular]. sodium transport out via proton antiport, encoded by HMPREF0508_RS02635 or (HMPREF0508_RS02635 and nhaC).
- Ammonium [extracellular] <=> Ammonium [cytoplasm]. Transport of Ammonium ion (EC 3.2.1.18), no gene assigned.
- O2 [extracellular] => O2 [cytoplasm]. O2 transport in via diffusion, no gene assigned.
- H+ [extracellular] + octadecanoate (n-C18:0) [extracellular] => H+ [cytoplasm] + octadecanoate (n-C18:0) [cytoplasm]. Octadecanoate transport via proton symport, no gene assigned.
- ATP [cytoplasm] + H2O [cytoplasm] + Lead [cytoplasm] => ADP [cytoplasm] + H+ [cytoplasm] + Lead [extracellular] + phosphate [cytoplasm]. Lead (Pb+2) ABC transporter, encoded by HMPREF0508_RS01205 or HMPREF0508_RS02875.
- H+ [extracellular] + L-phenylalanine [extracellular] <=> H+ [cytoplasm] + L-phenylalanine [cytoplasm]. L-phenylalanine reversible transport via proton symport, no gene assigned.
- ATP [cytoplasm] + H2O [cytoplasm] + phosphate [extracellular] => ADP [cytoplasm] + H+ [cytoplasm] + 2 phosphate [cytoplasm]. phosphate transport via ABC system (EC 3.6.3.27), encoded by (HMPREF0508_RS02190 or HMPREF0508_RS10430 or HMPREF0508_RS09585) and (HMPREF0508_RS02180 or HMPREF0508_RS09575 or HMPREF0508_RS09570) and (HMPREF0508_RS02195 or HMPREF0508_RS09590) and (HMPREF0508_RS09580 or HMPREF0508_RS02185).
- ATP [cytoplasm] + H2O [cytoplasm] + (R)-Pantothenate [extracellular] => ADP [cytoplasm] + H+ [cytoplasm] + phosphate [cytoplasm] + (R)-Pantothenate [cytoplasm]. Pantothenate transport via ECF transporter, encoded by 575597.3.1613.peg or 575597.3.401.peg.
- H+ [extracellular] + L-proline [extracellular] <=> H+ [cytoplasm] + L-proline [cytoplasm]. L-Proline Reversible Transport via Proton Symport, no gene assigned.
- ATP [cytoplasm] + H2O [cytoplasm] + Putrescine [extracellular] => ADP [cytoplasm] + H+ [cytoplasm] + phosphate [cytoplasm] + Putrescine [cytoplasm]. Putrescine-ABC transport (EC 3.6.3.31), encoded by (HMPREF0508_RS00300 or HMPREF0508_RS08640) and unknown gene and (HMPREF0508_RS00305 or HMPREF0508_RS08630) and unknown genes and (HMPREF0508_RS00315 or HMPREF0508_RS08645) and HMPREF0508_RS00310.
- ATP [cytoplasm] + H2O [cytoplasm] + Pyridoxine [extracellular] => ADP [cytoplasm] + H+ [cytoplasm] + phosphate [cytoplasm] + Pyridoxine [cytoplasm]. Pyridoxine transport via ECF transporter, encoded by 575597.3.636_17.peg.
- ATP [cytoplasm] + H2O [cytoplasm] + Ubiquinone-8 [extracellular] => ADP [cytoplasm] + H+ [cytoplasm] + phosphate [cytoplasm] + Ubiquinone-8 [cytoplasm]. Ubiquinone-8 uptake via ABC transporter, no gene assigned.
- H+ [extracellular] + Riboflavin [extracellular] <=> H+ [cytoplasm] + Riboflavin [cytoplasm]. riboflavin transport in via proton symport reversible, encoded by HMPREF0508_RS03285.
- ATP [cytoplasm] + H2O [cytoplasm] + Riboflavin [extracellular] => ADP [cytoplasm] + H+ [cytoplasm] + phosphate [cytoplasm] + Riboflavin [cytoplasm]. Riboflavin Transport (ATP Dependent), encoded by 575597.3.761.peg.
- Phosphoenolpyruvate [cytoplasm] + Salicin [extracellular] => Pyruvate [cytoplasm] + Salicin 6-phosphate [cytoplasm]. salicin transport via PEP:Pyr PTS, encoded by HMPREF0508_RS00365 and HMPREF0508_RS07325 and HMPREF0508_RS00365 and unknown gene and HMPREF0508_RS00365.
- Phosphoenolpyruvate [cytoplasm] + D-glucitol [extracellular] => Pyruvate [cytoplasm] + D-Sorbitol 6-phosphate [cytoplasm]. D sorbitol transport via PEPPyr PTS, encoded by unknown gene and HMPREF0508_RS07325 and unknown genes.
- H+ [extracellular] + L-serine [extracellular] <=> H+ [cytoplasm] + L-serine [cytoplasm]. L-serine reversible transport via proton symport, encoded by HMPREF0508_RS06470 or HMPREF0508_RS02525.
- ATP [cytoplasm] + H2O [cytoplasm] + Siroheme [extracellular] => ADP [cytoplasm] + H+ [cytoplasm] + phosphate [cytoplasm] + Siroheme [cytoplasm]. Siroheme transport via ABC system, no gene assigned.
- H+ [extracellular] + sulfate [extracellular] <=> H+ [cytoplasm] + sulfate [cytoplasm]. sulfate transport in via proton symport, no gene assigned.
- ATP [cytoplasm] + H2O [cytoplasm] + Spermidine [extracellular] => ADP [cytoplasm] + H+ [cytoplasm] + phosphate [cytoplasm] + Spermidine [cytoplasm]. spermidine transport via ABC system (EC 3.6.3.31), encoded by unknown gene and (HMPREF0508_RS00305 or HMPREF0508_RS08630) and unknown gene and (HMPREF0508_RS08640 or HMPREF0508_RS00300) and HMPREF0508_RS00310 and (HMPREF0508_RS00315 or HMPREF0508_RS08645) and unknown gene.
- ATP [cytoplasm] + H2O [cytoplasm] + Stachyose [extracellular] => ADP [cytoplasm] + H+ [cytoplasm] + phosphate [cytoplasm] + Stachyose [cytoplasm]. stachyose transport via ABC system (import), no gene assigned.
- H+ [extracellular] + Succinate [extracellular] <=> H+ [cytoplasm] + Succinate [cytoplasm]. succinate transport via proton symport, no gene assigned.
- Phosphoenolpyruvate [cytoplasm] + Sucrose [extracellular] => Pyruvate [cytoplasm] + Sucrose 6-phosphate [cytoplasm]. sucrose transport via PEP:Pyr PTS (EC 2.7.1.69), encoded by unknown gene and (HMPREF0508_RS09415 or HMPREF0508_RS10650) and HMPREF0508_RS07325 and (HMPREF0508_RS10650 or HMPREF0508_RS09415).
- ATP [cytoplasm] + H2O [cytoplasm] + Thiamin [extracellular] => ADP [cytoplasm] + H+ [cytoplasm] + phosphate [cytoplasm] + Thiamin [cytoplasm]. thiamine transport via ABC system, encoded by HMPREF0508_RS10975 and HMPREF0508_RS10970 and unknown gene.
- Phosphoenolpyruvate [cytoplasm] + Trehalose [extracellular] => Pyruvate [cytoplasm] + alpha,alpha-Trehalose 6-phosphate [cytoplasm]. trehalose transport via PEP:Pyr PTS (EC 2.7.1.69), encoded by HMPREF0508_RS07325 and HMPREF0508_RS03600 and HMPREF0508_RS03600 and unknown gene.
- H+ [extracellular] + L-tryptophan [extracellular] <=> H+ [cytoplasm] + L-tryptophan [cytoplasm]. L-tryptophan reversible transport via proton symport, no gene assigned.
- H+ [extracellular] + L-tyrosine [extracellular] <=> H+ [cytoplasm] + L-tyrosine [cytoplasm]. L-tyrosine reversible transport via proton symport, no gene assigned.
- H+ [extracellular] + uracil [extracellular] => H+ [cytoplasm] + uracil [cytoplasm]. uracil transport in via proton symport, encoded by HMPREF0508_RS06935.
- H+ [extracellular] + L-valine [extracellular] <=> H+ [cytoplasm] + L-valine [cytoplasm]. L-valine reversible transport via proton symport, encoded by HMPREF0508_RS01450 or HMPREF0508_RS01430.
- Sodium [extracellular] + L-valine [extracellular] => Sodium [cytoplasm] + L-valine [cytoplasm]. L-Valine Transport in via Sodium Symport, encoded by 575597.3.56_27.peg or 575597.3.59_27.peg.
- H+ [extracellular] + Xanthine [extracellular] <=> H+ [cytoplasm] + Xanthine [cytoplasm]. xanthine transport in via proton symport, encoded by 575597.3.1545.peg.
- Chloride [extracellular] <=> Chloride [cytoplasm]. Major Facilitator(MFS) TCDB:2.A.1.14.6, no gene assigned.
- 7-Aminoclonazepam [extracellular] <=> 7-Aminoclonazepam [cytoplasm]. 7-Aminoclonazepam transport, reversible, hypothetical reaction, no gene assigned.
- 7-Amino Nitrozepam [extracellular] <=> 7-Amino Nitrozepam [cytoplasm]. 7-Amino Nitrozepam transport, reversible, hypothetical reaction, no gene assigned.
- Chloramphenicol [extracellular] <=> Chloramphenicol [cytoplasm]. Chloramphenicol transport, reversible, hypothetical reaction, no gene assigned.
- Clonazepam [extracellular] <=> Clonazepam [cytoplasm]. Clonazepam transport, reversible, hypothetical reaction, no gene assigned.
- 1,4-Dihydroxy-2-naphthoate [extracellular] <=> 1,4-Dihydroxy-2-naphthoate [cytoplasm]. Transport of 1,4-Dihydroxy-2-naphthoate, hypothetical reaction, no gene assigned.
- Nitrosochloramphenicol [extracellular] <=> Nitrosochloramphenicol [cytoplasm]. Nitrosochloramphenicol transport, reversible, hypothetical reaction, no gene assigned.
- Nitrazepam, Benzalin, Neozepam [extracellular] <=> Nitrazepam, Benzalin, Neozepam [cytoplasm]. Nitrazepam transport, reversible, hypothetical reaction, no gene assigned.
- ATP [cytoplasm] + Cu2+ [extracellular] + H2O [cytoplasm] => ADP [cytoplasm] + Cu2+ [cytoplasm] + H+ [cytoplasm] + phosphate [cytoplasm]. Copper transport via ABC system (EC 3.6.3.4), encoded by HMPREF0508_RS02875 or HMPREF0508_RS01205.
- ATP [cytoplasm] + Cu2+ [cytoplasm] + H2O [cytoplasm] => ADP [cytoplasm] + Cu2+ [extracellular] + H+ [cytoplasm] + phosphate [cytoplasm]. Copper export via ATPase (EC 3.6.3, 3.6.3.4), encoded by HMPREF0508_RS02875 or HMPREF0508_RS01205.
- ATP [cytoplasm] + Folate [cytoplasm] + H2O [cytoplasm] => ADP [cytoplasm] + Folate [extracellular] + H+ [cytoplasm] + phosphate [cytoplasm]. Folate Transport by ABCa11, encoded by 575597.3.1469_26.peg or 575597.3.1470_27.peg or 575597.3.1471_27.peg or 575597.3.1874_25.peg.
- Folate [extracellular] + H+ [extracellular] <=> Folate [cytoplasm] + H+ [cytoplasm]. Folate Transport via Proton Symport, no gene assigned.
- ATP [cytoplasm] + H2O [cytoplasm] + magnesium [extracellular] => ADP [cytoplasm] + H+ [cytoplasm] + magnesium [cytoplasm] + phosphate [cytoplasm]. magnesium transport via ABC system (EC 3.6.3.2), no gene assigned.
- magnesium [cytoplasm] <=> magnesium [extracellular]. magnesium transport in/out via permease (no H+), encoded by HMPREF0508_RS10910.

Genes: HMPREF0508_RS07325, HMPREF0508_RS01575, HMPREF0508_RS08030, HMPREF0508_RS06350, HMPREF0508_RS08040, HMPREF0508_RS06340, HMPREF0508_RS08035, HMPREF0508_RS06355, HMPREF0508_RS08280, HMPREF0508_RS06330, HMPREF0508_RS08455, HMPREF0508_RS06720, HMPREF0508_RS08055, HMPREF0508_RS06715, HMPREF0508_RS11160, HMPREF0508_RS08060, 575597.3.370.peg, 575597.3.1275.peg, HMPREF0508_RS00365, HMPREF0508_RS05200, HMPREF0508_RS05210, HMPREF0508_RS05205, HMPREF0508_RS08750, 575597.3.1966_30.peg, HMPREF0508_RS01205, HMPREF0508_RS02875, HMPREF0508_RS09700, HMPREF0508_RS02545, HMPREF0508_RS01140, HMPREF0508_RS01120, HMPREF0508_RS06605, HMPREF0508_RS06610, HMPREF0508_RS07200, HMPREF0508_RS10520, HMPREF0508_RS06615, HMPREF0508_RS01105, HMPREF0508_RS10910, HMPREF0508_RS06470, HMPREF0508_RS02525, 575597.3.1469_26.peg, 575597.3.1470_27.peg, 575597.3.1471_27.peg, 575597.3.1874_25.peg, HMPREF0508_RS01835, HMPREF0508_RS10480, HMPREF0508_RS10470, HMPREF0508_RS09105, HMPREF0508_RS07045, HMPREF0508_RS07040, HMPREF0508_RS07035, HMPREF0508_RS06995, HMPREF0508_RS07030, HMPREF0508_RS10935, HMPREF0508_RS10915, HMPREF0508_RS07065, HMPREF0508_RS03620, HMPREF0508_RS10925, HMPREF0508_RS10245, 575597.3.1275_7.peg, 575597.3.370_7.peg, 575597.3.369_16.peg, 575597.3.1414_26.peg, 575597.3.2179_29.peg, 575597.3.2180_28.peg, HMPREF0508_RS02825, HMPREF0508_RS02755, HMPREF0508_RS01430, HMPREF0508_RS01450, 575597.3.56_27.peg, 575597.3.59_27.peg, 575597.3.1944_25.peg, 575597.3.1945_23_24.peg, HMPREF0508_RS01810, HMPREF0508_RS04980, HMPREF0508_RS02265, HMPREF0508_RS02260, HMPREF0508_RS02275, HMPREF0508_RS02270, HMPREF0508_RS06450, HMPREF0508_RS06440, HMPREF0508_RS06445, HMPREF0508_RS01545, HMPREF0508_RS01535, HMPREF0508_RS08470, 575597.3.1672_25.peg, 575597.3.77_25.peg, 575597.3.78_23.peg, 575597.3.79_24.peg, 575597.3.93_28.peg, 575597.3.94_27.peg, 575597.3.95_26.peg, HMPREF0508_RS06490, HMPREF0508_RS06495, HMPREF0508_RS01375, HMPREF0508_RS02635, nhaC, HMPREF0508_RS02190, HMPREF0508_RS10430, HMPREF0508_RS09585, HMPREF0508_RS02180, HMPREF0508_RS09575, HMPREF0508_RS09570, HMPREF0508_RS02195, HMPREF0508_RS09590, HMPREF0508_RS09580, HMPREF0508_RS02185, 575597.3.1613.peg, 575597.3.401.peg, HMPREF0508_RS00300, HMPREF0508_RS08640, HMPREF0508_RS00305, HMPREF0508_RS08630, HMPREF0508_RS00315, HMPREF0508_RS08645, HMPREF0508_RS00310, 575597.3.636_17.peg, HMPREF0508_RS03285, 575597.3.761.peg, HMPREF0508_RS09415, HMPREF0508_RS10650, HMPREF0508_RS10975, HMPREF0508_RS10970, HMPREF0508_RS03600, HMPREF0508_RS06935, 575597.3.1545.peg, HMPREF0508_RS01815, HMPREF0508_RS01820, HMPREF0508_RS11455, HMPREF0508_RS01825